1867846.3 (emmamglass/ProbioticsAndWomensHealth): Starch and sucrose metabolism
Organism: Legionella clemsonensis
4 reactions and 5 genes.
The model file names no subsystems; reactions are grouped by the subsystem or pathway that their identifiers have in BiGG, VMH, KEGG or MetaCyc, so a group may be only a fragment of its pathway.
Identifiers like deo:CAY53_10930 are KEGG genes, often of other species, which seem to stand in for this genome's matching genes.

1. UDP glucuronic epimerase, EC 5.1.3.6
   UDPglucuronate <=> UDPgalacturonate  (cytosol)
   Genes: deo:CAY53_10930 or lcd:clem_04965

2. beta-D-Glucose 1-phosphate 1,6-phosphomutase, EC 5.4.2.6
   beta-D-Glucose 1-phosphate <=> beta-D-Glucose 6-phosphate  (cytosol)
   Genes: avi:Avi_2594

3. Hexokinase, EC 2.7.1.1, 2.7.1.4
   FRUCTOSE + ATP <=> ADP + H+ + 6-O-phosphonato-beta-D-fructofuranose  (cytosol)
   Genes: bme:BMEI1779

4. Alpha,Alpha-Trehalase (Vacuolar), EC 3.2.1.28
   TRHL + H2O <=> 2 D-Glucose  (cytosol)
   Genes: lcd:clem_07255